One subsystem of SRR9220141.asm1 (Gibbons-Lab/2021_microbiome_course_data), a genome-scale metabolic model of an organism or community that the file does not name: 14 reactions and 11 genes.
The model file names no subsystems; reactions are grouped by the subsystem or pathway that their identifiers have in BiGG, VMH, KEGG or MetaCyc, so a group may be only a fragment of its pathway.

1. Acetyl-CoA acyltransferase (hexadecanoyl-CoA), (r)
   3-Oxooctadecanoyl-CoA + CoA <-> Acetyl-CoA + Palmitoyl-CoA (n-C16:0CoA)  (cytosol)
   Genes: k141_42_120

2. Acetyl-CoA C-acetyltransferase, EC 2.3.1.9
   2 Acetyl-CoA <-> Acetoacetyl-CoA + CoA  (cytosol)
   Genes: k141_42_120

3. Acetyl-CoA C-acyltransferase (butanoyl-CoA) (r), EC 2.3.1.16, 2.3.1.9
   Acetyl-CoA + Butanoyl-CoA <-> 3-Oxohexanoyl-CoA + CoA  (cytosol)
   Genes: k141_42_120

4. Acetyl-CoA C-acyltransferase (hexanoyl-CoA) (r), EC 2.3.1.9
   Acetyl-CoA + Hexanoyl-CoA (n-C6:0CoA) <-> 3-Oxooctanoyl-CoA + CoA  (cytosol)
   Genes: k141_42_120

5. Acetyl-CoA C-acyltransferase (octanoyl-CoA) (r), EC 2.3.1.16, 2.3.1.9
   Acetyl-CoA + Octanoyl-CoA (n-C8:0CoA) <-> 3-Oxodecanoyl-CoA + CoA  (cytosol)
   Genes: k141_42_120

6. Acetyl-CoA C-acyltransferase (decanoyl-CoA) (r), EC 2.3.1.9
   Acetyl-CoA + Decanoyl-CoA (n-C10:0CoA) <-> 3-Oxododecanoyl-CoA + CoA  (cytosol)
   Genes: k141_42_120

7. Acetyl-CoA C-acyltransferase (dodecanoyl-CoA) (r), EC 2.3.1.16, 2.3.1.9
   Acetyl-CoA + Dodecanoyl-CoA (n-C12:0CoA) <-> 3-Oxotetradecanoyl-CoA + CoA  (cytosol)
   Genes: k141_42_120

8. Acetyl-CoA C-acyltransferase (tetradecanoyl-CoA) (r), EC 2.3.1.155, 2.3.1.16, 2.3.1.9
   Acetyl-CoA + Tetradecanoyl-CoA (n-C14:0CoA) <-> 3-Oxohexadecanoyl-CoA + CoA  (cytosol)
   Genes: k141_42_120

9. Acetyl-CoA carboxylase, EC 6.4.1.2
   Acetyl-CoA + ATP + Bicarbonate -> ADP + H+ + Malonyl CoA + Phosphate  (cytosol)
   Genes: k141_50_34 or k141_74_14 or k141_96_39 or (k141_50_34 and k141_96_37) or (k141_50_34 and k141_96_38) or (k141_50_34 and k141_96_39) or (k141_50_34 and k141_96_41) or (k141_96_37 and k141_96_39) or (k141_96_38 and k141_96_39) or (k141_96_39 and k141_96_41) or (k141_96_37 and k141_96_38 and k141_96_39 and k141_96_41) or (k141_74_14 and k141_96_37 and k141_96_38 and k141_96_39 and k141_96_41)

10. Malonyl-CoA-ACP transacylase, EC 2.3.1.-, 2.3.1.0, 2.3.1.39, 2.3.1.85, 2.3.1.86
   Acyl carrier protein + Malonyl CoA <-> CoA + Malonyl-[acyl-carrier protein]  (cytosol)
   Genes: k141_160_33 or k141_42_130 or k141_96_44 or (k141_146_40 and k141_160_33) or (k141_146_40 and k141_96_44)

11. Acetyl-CoA C-acyltransferase (3-oxovaleryl-CoA)
   Acetyl-CoA + Propanoyl-CoA <-> 3-Ocopentanoyl-CoA + CoA  (cytosol)
   Genes: k141_42_120

12. 3-hydroxyacyl-CoA dehydrogenase (3-hydroxyacyl-CoA dehydrogenase (3-oxovaleryl-CoA))
   3-Ocopentanoyl-CoA + H+ + NADH <-> 3-Hydroxypentoyl-CoA + NAD+  (cytosol)

13. Acyl-CoA dehydrogenase (octanoyl-CoA), EC 1.3.3.6, 1.3.8.7, 1.3.8.8, 1.3.99.-, 1.3.99.3
   FAD + Octanoyl-CoA (n-C8:0CoA) <-> FADH2 + Trans-Oct-2-enoyl-CoA  (cytosol)

14. 3-cis-2-trans-enoyl-CoA isomerase, EC 5.3.3.8
   Tetradecenoyl-CoA (n-C14:1CoA) <-> Trans-Tetradec-2-enoyl-CoA  (cytosol)

Genes: k141_42_120, k141_50_34, k141_74_14, k141_96_39, k141_96_37, k141_96_38, k141_96_41, k141_160_33, k141_42_130, k141_96_44, k141_146_40

Subsystem: Membrane Lipid Metabolism